ceramide degradation by alpha-oxidation in Stanieria cyanosphaera
Subsystem of Stanieria-Cyanosphaera (paromita98/RECONSTRUCTION-OF-GENOME-SCALE-METABOLIC-MODEL), a genome-scale metabolic model of Stanieria cyanosphaera. It holds 56 reactions and 1 gene.

reaction | equation | compartment | EC | gene rule | PMID
rxn00196_c0: 2,5-dioxopentanoate:NADP+ 5-oxidoreductase | H2O + NADP + 2,5-Dioxopentanoate ⇌ 2 H+ + 2-Oxoglutarate + NADPH | cytosol | 1.2.1.26 | NC_019748_1_2866264_2867790 | -
rxn00506_c0: Acetaldehyde:NAD+ oxidoreductase | H2O + NAD + Acetaldehyde → 2 H+ + NADH + Acetate | cytosol | 1.2.1.3, 1.1.1.70 | NC_019748_1_2866264_2867790 | -
rxn00653_c0: 3-aminopropanal:NAD+ oxidoreductase | 2 H+ + NADH + beta-Alanine ⇌ H2O + NAD + 3-Aminopropanal | cytosol | 1.2.1.3, 1.1.1.70 | NC_019748_1_2866264_2867790 | -
rxn00873_c0: Butanoate:CoA ligase (AMP-forming) | ATP + CoA + Butyrate → PPi + H+ + AMP + Butyryl-CoA | cytosol | 6.2.1.3 | - | -
rxn00947_c0: Palmitate:CoA ligase (AMP-forming) | ATP + CoA + Palmitate → PPi + H+ + AMP + Palmitoyl-CoA | cytosol | 6.2.1.3 | - | -
rxn01286_c0: D-Glyceraldehyde:NAD+ oxidoreductase | H2O + NAD + D-Glyceraldehyde → 2 H+ + NADH + Glycerate | cytosol | 1.2.1.3, 1.1.1.70 | NC_019748_1_2866264_2867790 | -
rxn01459_c0: 4-Aminobutyraldehyde:NAD+ oxidoreductase | H2O + NADP + 4-Aminobutanal → 2 H+ + NADPH + GABA | cytosol | 1.2.1.3, 1.1.1.70 | NC_019748_1_2866264_2867790 | -
rxn01851_c0: 4-aminobutanal:NAD+ 1-oxidoreductase | H2O + NAD + 4-Aminobutanal → 2 H+ + NADH + GABA | cytosol | 1.2.1.3, 1.1.1.70 | NC_019748_1_2866264_2867790 | -
rxn01937_c0: Indole-3-acetaldehyde:NAD+ oxidoreductase | H2O + NAD + Indoleacetaldehyde ⇌ 2 H+ + NADH + Indoleacetate | cytosol | 1.2.1.3, 1.1.1.70 | NC_019748_1_2866264_2867790 | -
rxn02106_c0: 2-Propyn-1-al:NAD+ oxidoreductase | H2O + NAD + 2-Propyn-1-al ⇌ 2 H+ + NADH + Propynoate | cytosol | 1.2.1.3, 1.1.1.70 | NC_019748_1_2866264_2867790 | -
rxn02122_c0: D-Glucuronolactone:NAD+ oxidoreductase | 2 H2O + NAD + Glucurone → 3 H+ + NADH + D-Glucarate | cytosol | 1.2.1.3, 1.1.1.70 | NC_019748_1_2866264_2867790 | -
rxn02350_c0: 4-Trimethylammoniobutanal:NAD+ 1-oxidoreductase | H2O + NAD + 4-Trimethylammoniobutanal ⇌ 2 H+ + NADH + gamma-butyrobetaine | cytosol | 1.2.1.47 | NC_019748_1_2866264_2867790 | -
rxn02364_c0: 3,4-Dihydroxyphenylacetaldehyde:NAD+ oxidoreductase | H2O + NAD + Protocatechuatealdehyde ⇌ 2 H+ + NADH + Homoprotocatechuate | cytosol | 1.2.1.3, 1.1.1.70 | NC_019748_1_2866264_2867790 | -
rxn02729_c0: (S)-Methylmalonate semialdehyde:NAD+ oxidoreductase | H2O + NAD + 3-Oxo-2-methylpropanoate ⇌ 2 H+ + NADH + Methylmalonate | cytosol | 1.2.1.3, 1.1.1.70 | NC_019748_1_2866264_2867790 | -
rxn02853_c0: Imidazole acetaldehyde:NAD+ oxidoreductase | H2O + NAD + Imidazole acetaldehyde ⇌ 2 H+ + NADH + 4-Imidazoleacetate | cytosol | 1.2.1.3, 1.1.1.70 | NC_019748_1_2866264_2867790 | -
rxn03106_c0: 3alpha,7alpha-Dihydroxy-5beta-cholestan-26-al:NAD+ oxidoreductase | H2O + NAD + 3alpha,7alpha-Dihydroxy-5beta-cholestan-26-al ⇌ 2 H+ + NADH + 3alpha,7alpha-Dihydroxy-5beta-cholestanate | cytosol | 1.2.1.3, 1.1.1.70 | NC_019748_1_2866264_2867790 | -
rxn03335_c0: 3,4-Dihydroxymandelaldehyde:NAD+ oxidoreductase | H2O + NAD + 3,4-Dihydroxymandelaldehyde ⇌ 2 H+ + NADH + Dihydroxymandelic acid | cytosol | 1.2.1.3, 1.1.1.70 | NC_019748_1_2866264_2867790 | -
rxn03343_c0: 3-Methoxy-4-hydroxyphenylglycolaldehyde:NAD+ oxidoreductase | H2O + NAD + 3-Methoxy-4-hydroxyphenylglycolaldehyde ⇌ 2 H+ + NADH + Vanillylmandelic acid | cytosol | 1.2.1.3, 1.1.1.70 | NC_019748_1_2866264_2867790 | -
rxn03354_c0: 5-Hydroxyindoleacetaldehyde:NAD+ oxidoreductase | H2O + NAD + 5-Hydroxyindoleacetaldehyde ⇌ 2 H+ + NADH + 5-Hydroxyindoleacetate | cytosol | 1.2.1.3, 1.1.1.70 | NC_019748_1_2866264_2867790 | -
rxn03423_c0: N4-Acetylaminobutanal:NAD+ oxidoreductase | H2O + NAD + N4-Acetylaminobutanal ⇌ 2 H+ + NADH + 4-Acetamidobutanoate | cytosol | 1.2.1.3, 1.1.1.70 | NC_019748_1_2866264_2867790 | -
rxn03598_c0: Chloroacetaldehyde:NAD+ oxidoreductase | H2O + NAD + 2-Chloroethanal ⇌ 2 H+ + NADH + Chloroacetic acid | cytosol | 1.2.1.3, 1.1.1.70 | NC_019748_1_2866264_2867790 | -
rxn04234_c0: Aldehyde:NAD+ oxidoreductase | H2O + NAD + Perillaldehyde ⇌ 2 H+ + NADH + Perillic acid | cytosol | 1.2.1.3, 1.1.1.70 | NC_019748_1_2866264_2867790 | -
rxn05247_c0: FACOAL140(ISO) | ATP + CoA + fa1 → PPi + AMP + fa1coa | cytosol | 6.2.1.3 | - | -
rxn05248_c0: FACOAL150(anteiso) | ATP + CoA + fa4 → PPi + AMP + fa4coa | cytosol | 6.2.1.3 | - | -
rxn05249_c0: FACOAL150(ISO) | ATP + CoA + fa3 → PPi + AMP + fa3coa | cytosol | 6.2.1.3 | - | -
rxn05250_c0: FACOAL160(ISO) | ATP + CoA + fa6 → PPi + AMP + fa6coa | cytosol | 6.2.1.3 | - | -
rxn05251_c0: FACOAL170(anteiso) | ATP + CoA + fa12 → PPi + AMP + fa12coa | cytosol | 6.2.1.3 | - | -
rxn05252_c0: FACOAL170(ISO) | ATP + CoA + fa11 → PPi + AMP + fa11coa | cytosol | 6.2.1.3 | - | -
rxn05736_c0: acyl-coenzyme A ligase | ATP + CoA + Myristic acid → PPi + H+ + AMP + Myristoyl-CoA | cytosol | 6.2.1.3 | - | -
rxn08448_c0: fatty-acid-CoA ligase (decanoate transport via vectoral Co-A coupling) | ATP [cytosol] + CoA [cytosol] + H+ [extracellular space] + Decanoate [extracellular space] → PPi [cytosol] + 2 H+ [cytosol] + AMP [cytosol] + Decanoyl-CoA [cytosol] | several | 6.2.1.3 | - | -
rxn08449_c0: fatty-acid-CoA ligase (dodecanoate transport via vectoral Co-A coupling) | ATP [cytosol] + CoA [cytosol] + H+ [extracellular space] + ddca [extracellular space] → PPi [cytosol] + 2 H+ [cytosol] + AMP [cytosol] + Lauroyl-CoA [cytosol] | several | 6.2.1.3 | - | -
rxn08450_c0: fatty-acid-CoA ligase (tetradecanoate transport via vectoral Co-A coupling) | ATP [cytosol] + CoA [cytosol] + H+ [extracellular space] + Myristic acid [extracellular space] → PPi [cytosol] + 2 H+ [cytosol] + AMP [cytosol] + Myristoyl-CoA [cytosol] | several | 6.2.1.3 | - | -
rxn08451_c0: fatty-acid-CoA ligase (tetradecenoate transport via vectoral Co-A coupling) | ATP [cytosol] + CoA [cytosol] + H+ [extracellular space] + tetradecenoate [extracellular space] → PPi [cytosol] + H+ [cytosol] + AMP [cytosol] + Tetradecenoyl-CoA [cytosol] | several | 6.2.1.3 | - | -
rxn08452_c0: fatty-acid-CoA ligase (hexadecanoate transport via vectoral Co-A coupling) | ATP [cytosol] + CoA [cytosol] + H+ [extracellular space] + Palmitate [extracellular space] → PPi [cytosol] + 2 H+ [cytosol] + AMP [cytosol] + Palmitoyl-CoA [cytosol] | several | 6.2.1.3 | - | -
rxn08453_c0: fatty-acid-CoA ligase (hexadecenoate transport via vectoral Co-A coupling) | ATP [cytosol] + CoA [cytosol] + H+ [extracellular space] + hexadecenoate [extracellular space] → PPi [cytosol] + H+ [cytosol] + AMP [cytosol] + Hexadecenoyl-CoA [cytosol] | several | 6.2.1.3 | - | -
rxn08454_c0: fatty-acid-CoA ligase (octadecanoate transport via vectoral Co-A coupling) | ATP [cytosol] + CoA [cytosol] + H+ [extracellular space] + ocdca [extracellular space] → PPi [cytosol] + 2 H+ [cytosol] + AMP [cytosol] + strcoa [cytosol] | several | 6.2.1.3 | - | -
rxn08455_c0: fatty-acid-CoA ligase (octadecenoate transport via vectoral Co-A coupling) | ATP [cytosol] + CoA [cytosol] + H+ [extracellular space] + octadecenoate [extracellular space] → PPi [cytosol] + H+ [cytosol] + AMP [cytosol] + Octadecenoyl-CoA [cytosol] | several | 6.2.1.3 | - | -
rxn08456_c0: fatty-acid-CoA ligase (hexanoate transport via vectoral Co-A coupling) | ATP [cytosol] + CoA [cytosol] + H+ [extracellular space] + Hexanoate [extracellular space] → PPi [cytosol] + 2 H+ [cytosol] + AMP [cytosol] + Hexanoyl-CoA [cytosol] | several | 6.2.1.3 | - | -
rxn08457_c0: fatty-acid-CoA ligase (octanoate transport via vectoral Co-A coupling) | ATP [cytosol] + CoA [cytosol] + H+ [extracellular space] + octanoate [extracellular space] → PPi [cytosol] + 2 H+ [cytosol] + AMP [cytosol] + Octanoyl-CoA [cytosol] | several | 6.2.1.3 | - | -
rxn09447_c0: fatty-acid--CoA ligase (octadecynoate) | ATP + CoA + octadecynoate → PPi + AMP + Octadecynoyl-CoA | cytosol | 6.2.1.3 | - | -
rxn09449_c0: acyl-coenzyme A ligase | ATP + CoA + ocdca → PPi + H+ + AMP + strcoa | cytosol | 6.2.1.3 | - | -
rxn09452_c0: acyl-coenzyme A ligase | ATP + CoA + ddca → PPi + H+ + AMP + Lauroyl-CoA | cytosol | 6.2.1.3 | - | -
rxn09453_c0: fatty-acid--CoA ligase (decanoate), peroxisomal | ATP + CoA + Decanoate → PPi + H+ + AMP + Decanoyl-CoA | cytosol | 6.2.1.3 | - | -
rxn09975_c0: 1-octanal dehydrogenase (NAD+) | H2O + NAD + octanal ⇌ 2 H+ + NADH + octanoate | cytosol | 1.2.1.3, 1.1.1.70 | NC_019748_1_2866264_2867790 | -
rxn09444_c0: octanoyl-CoA ligase | ATP + CoA + octanoate → PPi + H+ + AMP + Octanoyl-CoA | cytosol | 6.2.1.3 | - | -
rxn19124_c0: fatty aldehyde dehydrogenase | H2O + NAD + 1-Octanal ⇌ 2 H+ + NADH + octanoate | cytosol | 1.2.1.3, 1.1.1.70 | NC_019748_1_2866264_2867790 | -
rxn10019_c0: fatty-acid--CoA ligase (Iso-C16:1) | ATP + CoA + Fatty acid (Iso-C16:1) ⇌ PPi + H+ + AMP + Iso-C16:1 CoA | cytosol | 6.2.1.3 | - | -
rxn10020_c0: fatty-acid--CoA ligase (anteiso-C17:1) | ATP + CoA + Fatty acid (Anteiso-C17:1) ⇌ PPi + H+ + AMP + Anteiso-C17:1 CoA | cytosol | 6.2.1.3 | - | -
rxn10021_c0: fatty-acid--CoA ligase (Iso-C17:1) | ATP + CoA + Fatty acid (Iso-C17:1) ⇌ PPi + H+ + AMP + Iso-C17:1 CoA | cytosol | 6.2.1.3 | - | -
rxn10404_c0: fatty-acid--CoA ligase (Iso-C14:0) | ATP + CoA + fa1 → PPi + AMP + Iso-C14:0 CoA | cytosol | 6.2.1.3 | - | -
rxn10405_c0: fatty-acid--CoA ligase (anteiso-C15:0) | ATP + CoA + fa4 → PPi + AMP + Anteiso-C15:0 CoA | cytosol | 6.2.1.3 | - | -
rxn10406_c0: fatty-acid--CoA ligase (Iso-C15:0) | ATP + CoA + fa3 → PPi + AMP + Iso-C15:0 CoA | cytosol | 6.2.1.3 | - | -
rxn10407_c0: fatty-acid--CoA ligase (Iso-C16:0) | ATP + CoA + fa6 → PPi + AMP + Iso-C16:0 CoA | cytosol | 6.2.1.3 | - | -
rxn10409_c0: fatty-acid--CoA ligase (Iso-C17:0) | ATP + CoA + fa11 → PPi + AMP + Iso-C17:0 CoA | cytosol | 6.2.1.3 | - | -
rxn12282_c0: acyl coa transferase (c18:1(c9)) | ATP + CoA + Oleate → PPi + H+ + AMP + cis-octadec-9-enoyl-coa | cytosol | 6.2.1.3 | - | -
rxn33160_c0: 3-Butyn-1-al:NAD+ oxidoreductase | H2O + NAD + 3-Butyn-1-al ⇌ 2 H+ + NADH + 3-Butynoate | cytosol | 1.2.1.3, 1.1.1.70 | NC_019748_1_2866264_2867790 | -